One subsystem of Path2Models BMID000000142515, a genome-scale metabolic model of Hydrogenobacter thermophilus (strain DSM 6534 / IAM 12695 / TK-6): 1 reaction and 1 gene.
The model assigns no subsystems; reactions are grouped by the KEGG pathway of their KEGG reaction, so a group may be only a fragment of its pathway. Arrows are two-way because the pipeline did not curate directions.

1. ATP:D-glucose 6-phosphotransferase, EC 2.7.1.1, 2.7.1.2
   H(+) + beta-D-glucose 6-phosphate(2-) + ADP ⇌ ATP + D-glucopyranose  (intracellular)
   Genes: Hydth_0669
   KEGG R00299

Subsystem: Butirosin and neomycin biosynthesis